Purine metabolism in Limosilactobacillus fermentum
Subsystem of Lactobacillus fermentum strain BFE 6620 (Tjmoutinho/Lactobacillus), a genome-scale metabolic model of Limosilactobacillus fermentum. It holds 44 reactions and 44 genes.
The model file names no subsystems; reactions are grouped by the subsystem or pathway that their identifiers have in BiGG, VMH, KEGG or MetaCyc, so a group may be only a fragment of its pathway.

reaction | equation | compartment | EC | gene rule | PMID
rxn00062_c: ATP phosphohydrolase (protein-secreting) | H2O + ATP -> ADP + Phosphate + H+ | cytosol | 3.6.1.15, 3.6.1.3, 3.6.1.5 | 1613_._137_._peg_._1894 or (1613_._137_._peg_._346 or 1613_._137_._peg_._715) | -
rxn00242_c: guanosine-3',5'-bis(diphosphate) 3'-diphosphohydrolase | H2O + Guanosine 3',5'-bis(diphosphate) -> PPi + GDP | cytosol | 3.1.7.2 | 1613_._137_._peg_._1318 | -
rxn00097_c: ATP:AMP phosphotransferase | ATP + AMP + H+ <-> 2 ADP | cytosol | 2.7.4.3 | 1613_._137_._peg_._1230 | -
rxn05234_c: 2'-Deoxyguanosine 5'-triphosphate:oxydized-thioredoxin 2'-oxidoreductase | GTP + trdrd -> H2O + dGTP + trdox | cytosol | 1.17.4.2 | 1613_._137_._peg_._1591 | -
rxn01353_c: ATP:dGDP phosphotransferase | ATP + dGDP <-> ADP + dGTP | cytosol | 2.7.4.6 | 1613_._137_._peg_._894 | -
rxn01444_c: ATP:deoxyguanosine 5'-phosphotransferase | ATP + Deoxyguanosine <-> ADP + H+ + dGMP | cytosol | 2.7.1.113 | ((1613_._137_._peg_._1274 or 1613_._137_._peg_._1707) and (1613_._137_._peg_._1274 or 1613_._137_._peg_._1707)) or (1613_._137_._peg_._1274 or 1613_._137_._peg_._1707) | -
rxn01509_c: ATP:(d)GMP phosphotransferase | ATP + H+ + dGMP <-> ADP + dGDP | cytosol | 2.7.4.12, 2.7.4.8 | 1613_._137_._peg_._188 or 1613_._137_._peg_._188 | -
rxn00927_c: Adenosine ribohydrolase | H2O + Adenosine <-> D-Ribose + Adenine | cytosol | 3.2.2.1, 3.2.2.7, 3.2.2.8 | 1613_._137_._peg_._765 | -
rxn01545_c: Xanthosine ribohydrolase | H2O + Xanthosine <-> D-Ribose + XAN | cytosol | 3.2.2.1, 3.2.2.8 | 1613_._137_._peg_._765 | -
rxn01299_c: Inosine ribohydrolase | H2O + Inosine <-> D-Ribose + HYXN | cytosol | 3.2.2.1, 3.2.2.2, 3.2.2.8 | 1613_._137_._peg_._765 | -
rxn01226_c: Guanosine ribohydrolase | H2O + Guanosine <-> D-Ribose + Guanine | cytosol | 3.2.2.1, 3.2.2.8 | 1613_._137_._peg_._765 | -
rxn00915_c: GMP:diphosphate 5-phospho-alpha-D-ribosyltransferase | PRPP + Guanine -> PPi + H+ + GMP | cytosol | 2.4.2.22, 2.4.2.7, 2.4.2.8 | 1613_._137_._peg_._1082 | -
rxn00837_c: inosine-5'-phosphate:NADP+ oxidoreductase (aminating) | NADPH + 2 H+ + GMP -> NADP + NH3 + IMP | cytosol | 1.6.6.8, 1.7.1.7 | 1613_._137_._peg_._1481 | -
rxn00838_c: IMP:L-aspartate ligase (GDP-forming) | GTP + L-Aspartate + IMP -> Phosphate + GDP + 2 H+ + Adenylosuccinate | cytosol | 6.3.4.4 | 1613_._137_._peg_._1480 | -
rxn00800_c: N6-(1,2-dicarboxyethyl)AMP AMP-lyase (fumarate-forming) | Adenylosuccinate <-> AMP + Fumarate | cytosol | 4.3.2.2 | 1613_._137_._peg_._1111 or 1613_._137_._peg_._1111 | -
rxn03136_c: 1-(5'-Phosphoribosyl)-5-amino-4-(N-succinocarboxamide)-imidazole AMP-lyase | SAICAR <-> H+ + Fumarate + AICAR | cytosol | 4.3.2.2 | 1613_._137_._peg_._1111 or 1613_._137_._peg_._1111 | -
rxn03137_c: 10-Formyltetrahydrofolate:5'-phosphoribosyl-5-amino-4-imidazolecarboxamide formyltransferase | 10-Formyltetrahydrofolate + AICAR <-> Tetrahydrofolate + FAICAR | cytosol | 2.1.2.3 | 1613_._137_._peg_._1099 and 1613_._137_._peg_._1099 | -
rxn03004_c: 10-Formyltetrahydrofolate:5'-phosphoribosylglycinamide formyltransferase | 10-Formyltetrahydrofolate + GAR <-> H+ + Tetrahydrofolate + N-Formyl-GAR | cytosol | 2.1.2.2 | 1613_._137_._peg_._1100 or 1613_._137_._peg_._1100 | -
rxn03084_c: 5'-Phosphoribosylformylglycinamide:L-glutamine amido-ligase (ADP-forming) | H2O + ATP + L-Glutamine + N-Formyl-GAR -> ADP + Phosphate + L-Glutamate + H+ + 5'-Phosphoribosylformylglycinamidine | cytosol | 6.3.5.3 | 1613_._137_._peg_._1103 and 1613_._137_._peg_._1104 and 1613_._137_._peg_._1105 | -
rxn02937_c: 2-(Formamido)-N1-(5-phosphoribosyl)acetamidine cyclo-ligase (ADP-forming) | ATP + 5'-Phosphoribosylformylglycinamidine <-> ADP + Phosphate + H+ + AIR | cytosol | 6.3.3.1 | 1613_._137_._peg_._1101 or 1613_._137_._peg_._1101 | -
rxn00832_c: IMP 1,2-hydrolase (decyclizing) | H2O + IMP <-> FAICAR | cytosol | 2.1.2.3, 3.5.4.10 | 1613_._137_._peg_._1099 and 1613_._137_._peg_._1099 | -
rxn00834_c: IMP:NAD+ oxidoreductase | H2O + NAD + IMP <-> NADH + H+ + XMP | cytosol | 1.1.1.205 | 1613_._137_._peg_._1940 | -
rxn00239_c: ATP:GMP phosphotransferase | ATP + H+ + GMP <-> ADP + GDP | cytosol | 2.7.4.8 | 1613_._137_._peg_._188 or 1613_._137_._peg_._188 | -
rxn01225_c: Guanine aminohydrolase | H2O + H+ + Guanine -> NH3 + XAN | cytosol | 3.5.4.3 | 1613_._137_._peg_._912 | -
rxn01544_c: XMP:pyrophosphate phosphoribosyltransferase | PRPP + XAN -> PPi + H+ + XMP | cytosol | 2.4.2.22, 2.4.2.8 | 1613_._137_._peg_._1082 or 1613_._137_._peg_._1172 | -
rxn00836_c: IMP:diphosphate phospho-D-ribosyltransferase | PRPP + HYXN -> PPi + H+ + IMP | cytosol | 2.4.2.8 | 1613_._137_._peg_._1082 | -
rxn00139_c: AMP:diphosphate phospho-D-ribosyltransferase | PRPP + Adenine -> PPi + AMP + H+ | cytosol | 2.4.2.7, 2.4.2.8 | 1613_._137_._peg_._1072 or 1613_._137_._peg_._446 | -
rxn00790_c: 5-phosphoribosylamine:diphosphate phospho-alpha-D-ribosyltransferase (glutamate-amidating) | H2O + L-Glutamine + PRPP -> PPi + L-Glutamate + H+ + 5-Phosphoribosylamine | cytosol | 2.4.2.14 | 1613_._137_._peg_._1102 | -
rxn02895_c: 5-Phospho-D-ribosylamine:glycine ligase (ADP-forming) | ATP + Glycine + 5-Phosphoribosylamine -> ADP + Phosphate + H+ + GAR | cytosol | 6.3.4.13 | 1613_._137_._peg_._1622 | -
rxn00237_c: ATP:GDP phosphotransferase | ATP + GDP <-> ADP + GTP | cytosol | 2.7.4.6 | 1613_._137_._peg_._894 | -
rxn03147_c: 1-(5-Phosphoribosyl)-5-amino-4-carboxyimidazole:L-aspartate ligase (ADP-forming) | ATP + L-Aspartate + 5'-Phosphoribosyl-4-carboxy-5-aminoimidazole -> ADP + Phosphate + H+ + SAICAR | cytosol | 6.3.2.6 | 1613_._137_._peg_._1106 or 1613_._137_._peg_._1101 | -
rxn00515_c: ATP:IDP phosphotransferase | ATP + IDP <-> ADP + ITP | cytosol | 2.7.4.6 | 1613_._137_._peg_._894 | -
rxn00775_c: ADPribose ribophosphohydrolase | H2O + ADPribose -> AMP + 2 H+ + ribose-5-phosphate | cytosol | 3.6.1.-, 3.6.1.13, 3.6.1.21 | 1613_._137_._peg_._102 or 1613_._137_._peg_._647 | -
rxn01508_c: ATP:deoxyadenosine 5'-phosphotransferase | ATP + Deoxyadenosine <-> ADP + H+ + dAMP | cytosol | 2.7.1.76 | (1613_._137_._peg_._1274 or 1613_._137_._peg_._1707) and (1613_._137_._peg_._1274 or 1613_._137_._peg_._1707) | -
rxn01127_c: ATP:dAMP phosphotransferase | ATP + H+ + dAMP <-> ADP + dADP | cytosol | 2.7.4.11, 2.7.4.3 | 1613_._137_._peg_._1230 | -
rxn00839_c: ATP:dADP phosphotransferase | ATP + dADP <-> ADP + dATP | cytosol | 2.7.4.6 | 1613_._137_._peg_._894 | -
rxn05231_c: 2'-Deoxyadenosine 5'-diphosphate:oxidized-thioredoxin 2'-oxidoreductase | ADP + trdrd -> H2O + dADP + trdox | cytosol | 1.17.4.1 | (1613_._137_._peg_._1187 or 1613_._137_._peg_._700) and (1613_._137_._peg_._169 or 1613_._137_._peg_._699) and (1613_._137_._peg_._170 or 1613_._137_._peg_._697 or 1613_._137_._peg_._698) | -
rxn00303_c: ATP:GTP 3'-diphosphotransferase | ATP + GTP <-> AMP + 2 H+ + Guanosine 5'-triphosphate,3'-diphosphate | cytosol | 2.7.6.5 | 1613_._137_._peg_._1318 or (1613_._137_._peg_._338 or 1613_._137_._peg_._77) | -
rxn00134_c: ATP:adenosine 5'-phosphotransferase | ATP + Adenosine <-> ADP + AMP + H+ | cytosol | 2.7.1.20, 2.7.1.74 | 1613_._137_._peg_._1677 | -
rxn05233_c: 2'-Deoxyguanosine 5'-diphosphate:oxidized-thioredoxin 2'-oxidoreductase | GDP + trdrd -> H2O + dGDP + trdox | cytosol | 1.17.4.1 | (1613_._137_._peg_._1187 or 1613_._137_._peg_._700) and (1613_._137_._peg_._169 or 1613_._137_._peg_._699) and (1613_._137_._peg_._170 or 1613_._137_._peg_._697 or 1613_._137_._peg_._698) | -
rxn00114_c: ATP:carbamate phosphotransferase | ATP + CO2 + NH3 <-> ADP + 2 H+ + Carbamoylphosphate | cytosol | 2.7.2.2 | 1613_._137_._peg_._1152 or 1613_._137_._peg_._149 | -
rxn04453_c: 5-Hydroxyisourate amidohydrolase | H2O + 5-Hydroxyisourate -> H+ + 5-Hydroxy-2-oxo-4-ureido-2,5-dihydro-1H-imidazole-5-carboxylate | cytosol | 3.5.2.17 | 1613_._137_._peg_._1600 | -
rxn04457_c: rxn04457 | 5-Hydroxy-2-oxo-4-ureido-2,5-dihydro-1H-imidazole-5-carboxylate -> CO2 + (R)-Allantoin | cytosol | - | - | -
rxn05232_c: 2'-Deoxyadenosine 5'-triphosphate:oxydized-thioredoxin 2'-oxidoreductase | ATP + trdrd -> H2O + dATP + trdox | cytosol | 1.17.4.2 | 1613_._137_._peg_._1591 | -